One subsystem of AGORA2 Mycobacterium avium subsp paratuberculosis MAP4, a genome-scale metabolic model of Mycobacterium avium subsp paratuberculosis MAP4, version 2.01: 5 reactions and 7 genes.
Reactions are grouped by the subsystem they have in other AGORA2 strains.

reaction | equation | compartment | EC | gene rule | PMID
UTP:aldose-1-phosphate nucleotidyltransferase | beta-L-Arabinose 1-phosphate + UTP <=> Diphosphate + UDP-L-arabinose | cytoplasm | - | WP_003875021.1 or MAP4_RS03840 | -
Adenine Phosphoribosyltransferase | Adenine + 5-Phospho-alpha-D-ribose 1-diphosphate => AMP + Diphosphate | cytoplasm | 2.4.2.7, 2.4.2.8 | MAP4_RS13970 or WP_003872676.1 | -
Guanine Phosphoribosyltransferase | Guanine + 5-Phospho-alpha-D-ribose 1-diphosphate => GMP + Diphosphate | cytoplasm | 2.4.2.22, 2.4.2.7, 2.4.2.8 | WP_003877091.1 or MAP4_RS17075 | -
Hypoxanthine Phosphoribosyltransferase (Hypoxanthine) | Hypoxanthine + 5-Phospho-alpha-D-ribose 1-diphosphate => IMP + Diphosphate | cytoplasm | 2.4.2.8 | MAP4_RS17075 or WP_003877091.1 | -
uracil phosphoribosyltransferase | 5-Phospho-alpha-D-ribose 1-diphosphate + uracil => Diphosphate + UMP | cytoplasm | 2.4.2.9 | MAP4_RS13625 and MAP4_RS13625 | -

Genes: WP_003875021.1, MAP4_RS03840, MAP4_RS13970, WP_003872676.1, WP_003877091.1, MAP4_RS17075, MAP4_RS13625

Subsystem: Nucleotide salvage pathway